A KEGG organism pathway
Organism: Rhizobium sp. Y9 (Prokaryotes > Bacteria > Alphaproteobacteria > Rhizobium)
Genes are placed on KEGG's reference pathway by orthology. The organism may not use every step.
Only part of this genome's gene assignments is listed here.

Reaction sequence 1
1. Nitrate => Nitrite. Nitrite + Acceptor + H2O <=> Nitrate + Reduced acceptor (R00798, EC 1.7.99.-). Catalysed by nitrate reductase (cytochrome): BLX90_23945.
2. Nitrite => Ammonia. Ammonia + 3 NAD+ + 2 H2O <=> Nitrite + 3 NADH + 3 H+ (R00787, EC 1.7.1.4). Catalysed by nitrite reductase [NAD(P)H] small subunit: BLX90_18095; nitrite reductase [NAD(P)H] large subunit: BLX90_18090. Alternatively: Ammonia + 3 NADP+ + 2 H2O <=> Nitrite + 3 NADPH + 3 H+ (R00789, EC 1.7.1.4). Catalysed by nitrite reductase [NAD(P)H] small subunit: BLX90_18095; nitrite reductase [NAD(P)H] large subunit: BLX90_18090.

Further reactions
Nitrite => Nitric oxide. Nitric oxide + H2O + Ferricytochrome c <=> Nitrite + Ferrocytochrome c + H+ (R00783, EC 1.7.2.1). Catalysed by nitrite reductase (NO-forming): BLX90_23820.
Nitrite => Nitric oxide. Nitric oxide + H2O + Oxidized azurin <=> Nitrite + Reduced azurin + H+ (R00785, EC 1.7.2.1). Catalysed by nitrite reductase (NO-forming): BLX90_23820.
Nitric oxide => Nitrous oxide. 2 Nitric oxide + 2 Ferrocytochrome c + 2 H+ <=> Nitrous oxide + 2 Ferricytochrome c + H2O (R00294, EC 1.7.2.5). Catalysed by nitric oxide reductase subunit B: BLX90_23850.
Nitrate => Nitrite. 2 Ferrocytochrome + Nitrate <=> 2 Ferricytochrome + Nitrite + H2O (R03071, EC 1.9.6.1). Catalysed by nitrate reductase (cytochrome): BLX90_23945.

This pathway is Nitrogen cycle - Rhizobium sp. Y9.
KEGG pathway rhiy01310
Class: Pathway map

Modules complete in this genome
Assimilatory nitrate reduction, nitrate => ammonia (M00531)
